CoA synthesis in Staphylococcus aureus M0363
Subsystem of AGORA2 Staphylococcus aureus M0363, a genome-scale metabolic model of Staphylococcus aureus M0363, version 2.01. It holds 11 reactions and 10 genes.

- apoprotein + Coenzyme A -> acyl carrier protein + proton + adenosine 3,5-bismonophosphate(4-) in the cytosol. acyl-carrier protein synthase (EC 2.7.8.7), encoded by UGY_RS13905.
- 3-methyl-2-oxobutanoate + Water + 5,10-Methylenetetrahydrofolate -> 2-Dehydropantoate + 5,6,7,8-Tetrahydrofolate in the cytosol. 3-methyl-2-oxobutanoate hydroxymethyltransferase (EC 2.1.2.11), encoded by 1158525.3.2476.peg.
- 2-Dehydropantoate + proton + Nicotinamide adenine dinucleotide phosphate - reduced -> Nicotinamide adenine dinucleotide phosphate + (R)-Pantoate in the cytosol. 2-dehydropantoate 2-reductase (EC 1.1.1.169), encoded by 1158525.3.2322.peg or 1158525.3.2477.peg.
- beta-alanine + ATP + (R)-Pantoate -> AMP + proton + (R)-Pantothenate + Diphosphate in the cytosol. pantothenate synthase (EC 6.3.2.1), encoded by 1158525.3.2475.peg.
- ATP + (R)-Pantothenate -> D-4-Phosphopantothenate + ADP + proton in the cytosol. Pantothenate Kinase (EC 2.7.1.33), encoded by 1158525.3.2010_8.peg.
- D-4-Phosphopantothenate + ATP + L-cysteine -> N-((R)-4-Phosphopantothenoyl)-L-cysteine + AMP + proton + Diphosphate in the cytosol. Phosphopantothenate-Cysteine Ligase (EC 6.3.2.-, 6.3.2.5), encoded by UGY_RS09625.
- N-((R)-4-Phosphopantothenoyl)-L-cysteine + proton -> Carbon dioxide + Pantetheine 4-phosphate in the cytosol. Phosphopantothenoylcysteine Decarboxylase (EC 4.1.1.36), encoded by 1158525.3.1108.peg.
- ATP + proton + Pantetheine 4-phosphate -> Dephospho-CoA + Diphosphate in the cytosol. Phosphopantetheine Adenylyltransferase (Ec 2.7.7.3), encoded by 1158525.3.1016_15.peg.
- ATP + Dephospho-CoA -> ADP + Coenzyme A + proton in the cytosol. Dephospho Coenzyme A Kinase (EC 2.7.1.24), encoded by 1158525.3.1588_12.peg.
- ATP + pantetheine <-> ADP + proton + Pantetheine 4-phosphate in the cytosol. ATP:Pantothenate 4-Phosphotransferase (EC 2.7.1.33), encoded by 1158525.3.2010_8.peg.
- D-4-Phosphopantothenate + CTP + L-cysteine -> N-((R)-4-Phosphopantothenoyl)-L-cysteine + CMP + proton + Diphosphate in the cytosol. (R)-4-Phosphopantothenate:L-Cysteine Ligase Ec:6.3.2.5, encoded by 1158525.3.1108.peg.